One subsystem of AC (cumbof/muODE), a genome-scale metabolic model of an organism or community that the file does not name: 8 reactions and 3 genes.

1. NAD+ phosphohydrolase, EC 3.6.1.23, 3.6.1.9
   H2O + NAD → 2 H+ + AMP + Nicotinamide ribonucleotide  (cytosol)
   Genes: CP102254_1_1102

2. ATP:nicotinamide-nucleotide adenylyltransferase, EC 2.7.7.18
   ATP + Nicotinamide ribonucleotide ⇌ PPi + NAD  (cytosol)

3. Nicotinate D-ribonucleotide:diphosphate phosphoribosyltransferase, EC 6.3.4.21
   PRPP + Niacin → PPi + Nicotinate ribonucleotide  (cytosol)
   Genes: CP102254_1_3150

4. ATP:nicotinamide-nucleotide adenylyltransferase, EC 2.7.7.18
   ATP + Nicotinate ribonucleotide ⇌ PPi + Deamido-NAD  (cytosol)

5. deamido-NAD+:ammonia ligase (AMP-forming), EC 6.3.5.1
   NH3 + ATP + Deamido-NAD → PPi + 2 H+ + NAD + AMP  (cytosol)
   Genes: CP102254_1_2587

6. Deamido-NAD+:L-glutamine amido-ligase (AMP-forming), EC 6.3.5.1
   H2O + ATP + L-Glutamine + Deamido-NAD → PPi + 2 H+ + NAD + AMP + L-Glutamate  (cytosol)
   Genes: CP102254_1_2587

7. Deamino-NAD+ nucleotidohydrolase, EC 3.6.1.23, 3.6.1.9
   H2O + Deamido-NAD → 2 H+ + AMP + Nicotinate ribonucleotide  (cytosol)
   Genes: CP102254_1_1102

8. nicotinic acid mononucleotide pyrophosphorylase, EC 6.3.4.21
   H2O + ATP + PRPP + Niacin → PPi + Phosphate + H+ + ADP + Nicotinate ribonucleotide  (cytosol)
   Genes: CP102254_1_3150

Genes: CP102254_1_1102, CP102254_1_2587, CP102254_1_3150

Subsystem: NAD salvage pathway I (PNC VI cycle)